Organism: Escherichia coli O127:H6 str. E2348/69
Category: Metabolite Pathway / Metabolic
Propagated by homology from SMP0002057

## Description
This pathway demonstrates the biosynthesis of tetrahydromonapterin in E.coli. However, it is still unclear about biological role of tetrahydromonapterin. GTP cyclohydrolase 1 generates formic acid and 7,8-dihydroneopterin 3'-triphosphate with cofactor GTP and water. 7,8-dihydroneopterin 3'-triphosphate is converted to dihydromonapterin-triphosphate by d-erythro-7,8-dihydroneopterin triphosphate epimerase (folX). Later, dihydromonapterin-triphosphate is hydroxylated to dihydromethysticin, and eventually form tetrahydromonapterin via dihydromonapterin reductase (folM) with cofactor NADPH.

## References
PMID 1665332, PMID 8304099, PMID 9278503, PMID 9097039, PMID 16738553

Pathway: Tetrahydromonapterin Biosynthesis (SMP0469791)